A KEGG organism pathway
Organism: Streptococcus pneumoniae A026 (serotype 19F) (Prokaryotes > Bacteria > Bacilli > Streptococcus)
Genes are placed on KEGG's reference pathway by orthology. The organism may not use every step.

[Reaction sequence 1 (genes listed for only part of it)]
1) L-Aspartate => 4-Phospho-L-aspartate. ATP + L-Aspartate <=> ADP + 4-Phospho-L-aspartate (R00480, EC 2.7.2.4). Catalysed by aspartate kinase: T308_02010.
2) 4-Phospho-L-aspartate => L-Aspartate 4-semialdehyde. L-Aspartate 4-semialdehyde + Orthophosphate + NADP+ <=> 4-Phospho-L-aspartate + NADPH + H+ (R02291, EC 1.2.1.11). Catalysed by aspartate-semialdehyde dehydrogenase: T308_04970.
3) L-Aspartate 4-semialdehyde => (2S,4S)-4-Hydroxy-2,3,4,5-tetrahydrodipicolinate. L-Aspartate 4-semialdehyde + Pyruvate <=> (2S,4S)-4-Hydroxy-2,3,4,5-tetrahydrodipicolinate + H2O (R10147, EC 4.3.3.7). Catalysed by 4-hydroxy-tetrahydrodipicolinate synthase: T308_04975.
4) (2S,4S)-4-Hydroxy-2,3,4,5-tetrahydrodipicolinate => 2,3,4,5-Tetrahydrodipicolinate. 2,3,4,5-Tetrahydrodipicolinate + NAD+ + H2O <=> (2S,4S)-4-Hydroxy-2,3,4,5-tetrahydrodipicolinate + NADH + H+ (R04198, EC 1.17.1.8). Catalysed by 4-hydroxy-tetrahydrodipicolinate reductase: T308_07090. Alternatively: 2,3,4,5-Tetrahydrodipicolinate + NADP+ + H2O <=> (2S,4S)-4-Hydroxy-2,3,4,5-tetrahydrodipicolinate + NADPH + H+ (R04199, EC 1.17.1.8). Catalysed by 4-hydroxy-tetrahydrodipicolinate reductase: T308_07090.
5) 2,3,4,5-Tetrahydrodipicolinate => N-Acetyl-L-2-amino-6-oxopimelate. Reaction R04364. No gene is listed for this step.
6) N-Acetyl-L-2-amino-6-oxopimelate => N6-Acetyl-LL-2,6-diaminoheptanedioate. N6-Acetyl-LL-2,6-diaminoheptanedioate + 2-Oxoglutarate <=> N-Acetyl-L-2-amino-6-oxopimelate + L-Glutamate (R04467, EC 2.6.1.-). Catalysed by aminotransferase: T308_00105.
7) N6-Acetyl-LL-2,6-diaminoheptanedioate <=> LL-2,6-Diaminoheptanedioate. N6-Acetyl-LL-2,6-diaminoheptanedioate + H2O <=> Acetate + LL-2,6-Diaminoheptanedioate (R02733, EC 3.5.1.47). Catalysed by N-acetyldiaminopimelate deacetylase: T308_10020.
8) LL-2,6-Diaminoheptanedioate <=> meso-2,6-Diaminoheptanedioate. Reaction R02735. No gene is listed for this step.
9) meso-2,6-Diaminoheptanedioate => L-Lysine. meso-2,6-Diaminoheptanedioate <=> L-Lysine + CO2 (R00451, EC 4.1.1.20). Catalysed by diaminopimelate decarboxylase: T308_09285.

[Reaction sequence 2 (genes listed for only part of it)]
1) L-Aspartate => 4-Phospho-L-aspartate. Reaction R00480 (T308_02010), as in step 1 of reaction sequence 1.
2) 4-Phospho-L-aspartate => L-Aspartate 4-semialdehyde. Reaction R02291 (T308_04970), as in step 2 of reaction sequence 1.
3) L-Aspartate 4-semialdehyde => (2S,4S)-4-Hydroxy-2,3,4,5-tetrahydrodipicolinate. Reaction R10147 (T308_04975), as in step 3 of reaction sequence 1.
4) (2S,4S)-4-Hydroxy-2,3,4,5-tetrahydrodipicolinate => 2,3,4,5-Tetrahydrodipicolinate. Reaction R04198 (T308_07090), as in step 4 of reaction sequence 1. Alternatively: Reaction R04199 (T308_07090), as in step 4 of reaction sequence 1.
5) 2,3,4,5-Tetrahydrodipicolinate => N-Succinyl-2-L-amino-6-oxoheptanedioate. Succinyl-CoA + 2,3,4,5-Tetrahydrodipicolinate + H2O <=> CoA + N-Succinyl-2-L-amino-6-oxoheptanedioate (R04365, EC 2.3.1.117). Catalysed by 2,3,4,5-tetrahydropyridine-2,6-dicarboxylate N-succinyltransferase: T308_10025.
6) N-Succinyl-2-L-amino-6-oxoheptanedioate <=> N-Succinyl-LL-2,6-diaminoheptanedioate. Reaction R04475. No gene is listed for this step.
7) N-Succinyl-LL-2,6-diaminoheptanedioate => LL-2,6-Diaminoheptanedioate. N-Succinyl-LL-2,6-diaminoheptanedioate + H2O <=> Succinate + LL-2,6-Diaminoheptanedioate (R02734, EC 3.5.1.18). Catalysed by succinyl-diaminopimelate desuccinylase: T308_00730.
8) LL-2,6-Diaminoheptanedioate <=> meso-2,6-Diaminoheptanedioate. Reaction R02735. No gene is listed for this step.
9) meso-2,6-Diaminoheptanedioate => L-Lysine. Reaction R00451 (T308_09285), as in step 9 of reaction sequence 1.

[Further reactions]
  UDP-N-acetylmuramoyl-L-alanyl-gamma-D-glutamyl-meso-2,6-diaminopimelate => UDP-N-acetylmuramoyl-L-alanyl-D-glutamyl-6-carboxy-L-lysyl-D-alanyl-D-alanine. ATP + UDP-N-acetylmuramoyl-L-alanyl-gamma-D-glutamyl-meso-2,6-diaminopimelate + D-Alanyl-D-alanine <=> ADP + Orthophosphate + UDP-N-acetylmuramoyl-L-alanyl-D-glutamyl-6-carboxy-L-lysyl-D-alanyl-D-alanine (R04617, EC 6.3.2.10). Catalysed by UDP-N-acetylmuramoyl-tripeptide--D-alanyl-D-alanine ligase: T308_07610.
  L-Homoserine <=> L-Aspartate 4-semialdehyde. L-Homoserine + NAD+ <=> L-Aspartate 4-semialdehyde + NADH + H+ (R01773, EC 1.1.1.3). Catalysed by homoserine dehydrogenase: T308_04220.
  L-Homoserine <=> L-Aspartate 4-semialdehyde. L-Homoserine + NADP+ <=> L-Aspartate 4-semialdehyde + NADPH + H+ (R01775, EC 1.1.1.3). Catalysed by homoserine dehydrogenase: T308_04220.

[Compounds on the reference map, across all species]
Acetyl-CoA; 2-Oxoglutarate; L-Lysine; L-Aspartate; L-Homoserine; 2-Oxoadipate; L-Aspartate 4-semialdehyde; N6-(L-1,3-Dicarboxypropyl)-L-lysine; LL-2,6-Diaminoheptanedioate; meso-2,6-Diaminoheptanedioate; L-2-Aminoadipate; (R)-2-Hydroxybutane-1,2,4-tricarboxylate; 4-Phospho-L-aspartate; L-2-Amino-6-oxoheptanedioate; 2,3,4,5-Tetrahydrodipicolinate; (Z)-But-1-ene-1,2,4-tricarboxylate; L-2-Aminoadipate 6-semialdehyde; N6-Acetyl-LL-2,6-diaminoheptanedioate; N-Succinyl-LL-2,6-diaminoheptanedioate; N-Succinyl-2-L-amino-6-oxoheptanedioate; UDP-N-acetylmuramoyl-L-alanyl-gamma-D-glutamyl-meso-2,6-diaminopimelate; UDP-N-acetylmuramoyl-L-alanyl-D-glutamyl-6-carboxy-L-lysyl-D-alanyl-D-alanine; alpha-Aminoadipoyl-S-acyl enzyme; N-Acetyl-L-2-amino-6-oxopimelate; L-2-Aminoadipate adenylate; Homoisocitrate; L-Pyrrolysine; LysW-gamma-L-alpha-aminoadipate; LysW-gamma-L-alpha-aminoadipyl 6-phosphate; LysW-gamma-L-alpha-aminoadipate 6-semialdehyde; LysW-gamma-L-lysine; (2S,4S)-4-Hydroxy-2,3,4,5-tetrahydrodipicolinate; (2R,3R)-3-Methylornithine; (2R,3R)-3-Methylornithinyl-N6-lysine; (2R,3R)-3-Methylglutamyl-5-semialdehyde-N6-lysine

The pathway described above: Lysine biosynthesis - Streptococcus pneumoniae A026 (serotype 19F)
KEGG pathway spnn00300
Class: Metabolism > Amino acid metabolism

[Related pathways]
  Glycolysis / Gluconeogenesis; Citrate cycle (TCA cycle); Alanine, aspartate and glutamate metabolism; Glycine, serine and threonine metabolism; Peptidoglycan biosynthesis; Pyruvate metabolism
